UDP-N-acetyl-alpha-D-mannosaminouronate biosynthesis in an organism or community that the file does not name
Subsystem of filtered-Reactions.tbl (DriesClose/Validation-PaRMMoSaHN), a genome-scale metabolic model of an organism or community that the file does not name. It holds 3 reactions and 1 gene.

- H2O + UDP-N-acetylglucosamine → UDP + N-Acetyl-D-mannosamine in the cytosol. UDP-N-acetyl-D-glucosamine 2-epimerase (EC 5.1.3.14), encoded by NOEMGP_17140.
- UDP-N-acetylglucosamine ⇌ UDP-N-acetyl-D-mannosamine in the cytosol. UDP-N-acetyl-D-glucosamine 2-epimerase (EC 5.1.3.14), encoded by NOEMGP_17140.
- H2O + UDP-N-acetyl-D-mannosamine → UDP + N-Acetyl-D-mannosamine in the cytosol. N-acetyl-D-mannosamine N-acetylmannosaminohydrolase (EC 5.1.3.14), encoded by NOEMGP_17140.